One subsystem of AGORA2 Escherichia coli P0299438 7, a genome-scale metabolic model of Escherichia coli P0299438 7, version 2.01: 185 reactions and 4 genes.

1. 1-hydroxy S-ibuprofen beta-glucuronidase
   1-hydroxy S-ibuprofen-glucuronide + H2O => 1-hydroxy S-ibuprofen + D-glucuronate + H+  (cytosol)
   Genes: 1116042.3.1779_56.peg

2. 1-OH-midazolam-glucuronide beta-glucuronidase
   1-OH-midazolam-glucuronide + H2O => 1-OH-midazolam + D-glucuronate  (cytosol)
   Genes: 1116042.3.1779_56.peg

3. 2-hydroxy-atorvastatin-acyl-glucuronide beta-glucuronidase
   2-hydroxy-atorvastatin-acyl-glucuronide + H2O => 2-hydroxy-atorvastatin-acid / ortho-hydroxy-atorvastatin acid + D-glucuronate + H+  (cytosol)
   Genes: 1116042.3.1779_56.peg

4. 2-hydroxy-atorvastatin-lactone-glucuronide beta-glucuronidase
   2-hydroxy-atorvastatin-lactone-glucuronide + H2O => 2-hydroxy-atorvastatin-lactone / ortho-hydroxy-atorvastatin lactone + D-glucuronate  (cytosol)
   Genes: 1116042.3.1779_56.peg

5. 2-hydroxy-S-ibuprofen beta-glucuronidase
   2-hydroxy S-ibuprofen-glucuronide + H2O => 2-hydroxy-S-ibuprofen + D-glucuronate + H+  (cytosol)
   Genes: 1116042.3.1779_56.peg

6. 2-Hydroxy Carbamazepine Glucuronide beta-glucuronidase
   2-Hydroxy Carbamazepine Glucuronide + H2O => 2-Hydroxycarbamazepine + D-glucuronate  (cytosol)
   Genes: 1116042.3.1779_56.peg

7. 2-Hydroxymetronidazole Glucuronide beta-glucuronidase
   2-Hydroxymetronidazole Glucuronide + H2O => 2-Hydroxymetronidazole + D-glucuronate  (cytosol)
   Genes: 1116042.3.1779_56.peg

8. 3-hydroxy S-ibuprofen beta-glucuronidase
   3-hydroxy S-ibuprofen-glucuronide + H2O => 3-hydroxy S-ibuprofen + D-glucuronate + H+  (cytosol)
   Genes: 1116042.3.1779_56.peg

9. 3-Hydroxy Carbamazepine Glucuronide beta-glucuronidase
   3-Hydroxy Carbamazepine Glucuronide + H2O => 3-Hydroxycarbamazepine + D-glucuronate  (cytosol)
   Genes: 1116042.3.1779_56.peg

10. 3-Hydroxydesloratadine Glucuronide beta-glucuronidase
   3-Hydroxydesloratadine Glucuronide + H2O => 3-Hydroxydesloratadine + D-glucuronate  (cytosol)
   Genes: 1116042.3.1779_56.peg

11. 3-Hydroxy N-Desethylamiodarone Glucuronide (3-Hydroxy_MDEA_Glc) (M15) beta-glucuronidase
   3-Hydroxy N-Desethylamiodarone Glucuronide (3-Hydroxy_MDEA_Glc) (M15) + H2O => 3-Hydroxy N-Desethylamiodarone (3-Hydroxy_MDEA) (M8) + D-glucuronate  (cytosol)
   Genes: 1116042.3.1779_56.peg

12. 3-Hydroxymorphinan O-Glucuronide beta-glucuronidase
   3-Hydroxymorphinan O-Glucuronide + H2O => 3-Hydroxymorphinan + D-glucuronate  (cytosol)
   Genes: 1116042.3.1779_56.peg

13. 4-Dehydroxytempol 1-O-Glucuronide beta-glucuronidase
   4-Dehydroxytempol 1-O-Glucuronide + H2O => 4-Dehydroxytempol + D-glucuronate + H+  (cytosol)
   Genes: 1116042.3.1779_56.peg

14. 4-OH-midazolam-glucuronide beta-glucuronidase
   4-OH-midazolam-glucuronide + H2O => 4-OH-midazolam + D-glucuronate  (cytosol)
   Genes: 1116042.3.1779_56.peg

15. 4-Hydroxydiclofenac Glucuronide beta-glucuronidase
   4-Hydroxydiclofenac Glucuronide + H2O => 4-Hydroxydiclofenac + D-glucuronate + H+  (cytosol)
   Genes: 1116042.3.1779_56.peg

16. 4-Hydroxybenzyl Ketoprofen Glucuronide beta-glucuronidase
   4-Hydroxybenzyl Ketoprofen Glucuronide + H2O => 4-Hydroxybenzyl Ketoprofen + D-glucuronate + H+  (cytosol)
   Genes: 1116042.3.1779_56.peg

17. 4-Hydroxy Levamisole Glucuronide beta-glucuronidase
   4-Hydroxy Levamisole Glucuronide + H2O => 4-Hydroxy Levamisole (M1) + D-glucuronate  (cytosol)
   Genes: 1116042.3.1779_56.peg

18. 4-Hydroxymethamphetamine Glucuronide beta-glucuronidase
   4-Hydroxymethamphetamine Glucuronide + H2O => 4-Hydroxymethamphetamine + D-glucuronate + H+  (cytosol)
   Genes: 1116042.3.1779_56.peg

19. 4-Hydroxypropranolol Glucuronide beta-glucuronidase
   4-Hydroxypropranolol Glucuronide + H2O => 4-Hydroxypropanolol + D-glucuronate  (cytosol)
   Genes: 1116042.3.1779_56.peg

20. 4-Hydroxy Triazolam Glucuronide beta-glucuronidase
   4-Hydroxy Triazolam Glucuronide + H2O => 4-Hydroxytriazolam + D-glucuronate  (cytosol)
   Genes: 1116042.3.1779_56.peg

21. 4-Hydroxyvoriconazole Glucuronide beta-glucuronidase
   4-Hydroxyvoriconazole Glucuronide + H2O => 4-Hydroxyvoriconazole + D-glucuronate + H+  (cytosol)
   Genes: 1116042.3.1779_56.peg

22. Dihydrouracil Dehydrogenase (NADP) (5,6-dihydro-fluorouracil)
   5,6-Dihydro-5-fluorouracil + NADP+ <=> 5-Fluorouracil + H+ + NADPH  (cytosol)
   Genes: 1116042.3.2515_36.peg

23. 5-hydroxy-fluvastatin-glucuronide beta-glucuronidase
   5-hydroxy-fluvastatin-glucuronide + H2O => 5-hydroxy-fluvastatin + D-glucuronate  (cytosol)
   Genes: 1116042.3.1779_56.peg

24. 5-Hydroxy-Sulfapyridine-O-Glucuronide beta-glucuronidase
   5-Hydroxy-Sulfapyridine-O-Glucuronide + H2O => 5-Hydroxy-Sulfapyridine + D-glucuronate + H+  (cytosol)
   Genes: 1116042.3.1779_56.peg

25. 6-beta-OH-gliclazide-glucuronide beta-glucuronidase
   6-beta-OH-gliclazide-glucuronide + H2O => 6-beta-OH-gliclazide + D-glucuronate  (cytosol)
   Genes: 1116042.3.1779_56.peg

26. 6-hydroxy-fluvastatin-glucuronide beta-glucuronidase
   6-hydroxy-fluvastatin-glucuronide + H2O => 6-hydroxy-fluvastatin + D-glucuronate  (cytosol)
   Genes: 1116042.3.1779_56.peg

27. 7-beta-OH-gliclazide beta-glucuronidase
   7-beta-OH-gliclazide-glucuronide + H2O => 7-beta-OH-gliclazide + D-glucuronate  (cytosol)
   Genes: 1116042.3.1779_56.peg

28. 7-hydroxy-Efavirenz Glucuronide beta-glucuronidase
   7-hydroxy-Efavirenz Glucuronide + H2O => 7-hydroxy-Efavirenz + D-glucuronate + H+  (cytosol)
   Genes: 1116042.3.1779_56.peg

29. 8 14-Dihydroxyefavirenz Glucuronide beta-glucuronidase
   8,14-Dihydroxyefavirenz Glucuronide + H2O => 8,14-Dihydroxyefavirenz + D-glucuronate + H+  (cytosol)
   Genes: 1116042.3.1779_56.peg

30. 8-hydroxy-Efavirenz Glucuronide beta-glucuronidase
   8-hydroxy-Efavirenz Glucuronide + H2O => 8-hydroxy-Efavirenz + D-glucuronate + H+  (cytosol)
   Genes: 1116042.3.1779_56.peg

31. 5-aminosalicylic acid acetylation
   5-Aminosalicylic Acid (Mesalamine) + Acetyl-CoA => N-Acetyl-5-Aminosalicylic Acid + CoA  (cytosol)
   Genes: 1116042.3.1633_48.peg

32. Acetaminophen glucuronide beta-glucuronidase
   Acetaminophen glucuronide + H2O => acetaminophen/ paracetamol + D-glucuronate  (cytosol)
   Genes: 1116042.3.1779_56.peg

33. Acetaminophen Glucuronide beta-glucuronidase
   Acetaminophen Glucuronide + H2O => acetaminophen/ paracetamol + D-glucuronate  (cytosol)
   Genes: 1116042.3.1779_56.peg

34. Acetyl 4-Aminobenzoylglycine Glucuronide beta-glucuronidase
   Acetyl 4-Aminobenzoylglycine Glucuronide + H2O => Acetyl 4-Aminobenzoylglycine + D-glucuronate  (cytosol)
   Genes: 1116042.3.1779_56.peg

35. Glycerone Phosphate Phosphohydrolase (Fostamatinib), periplasmatic
   O2 [periplasm] + R788 (Fostamatinib) [periplasm] => CO2 [periplasm] + H+ [cytosol] + phosphate [cytosol] + R406 [periplasm]

36. 4-Hydroxyalprazolam Glucuronide beta-glucuronidase
   4-Hydroxyalprazolam Glucuronide + H2O => 4-Hydroxyalprazolam + D-glucuronate  (cytosol)
   Genes: 1116042.3.1779_56.peg

37. Alpha-Hydroxyalprazolam Glucuronide beta-glucuronidase
   Alpha-Hydroxyalprazolam Glucuronide + H2O => Alpha-Hydroxyalprazolam + D-glucuronate  (cytosol)
   Genes: 1116042.3.1779_56.peg

38. Desmethylalfentanil Glucuronide (AM14 Glucuronide) beta-glucuronidase
   Desmethylalfentanil Glucuronide (AM14 Glucuronide) + H2O => Desmethylalfentanil (AM14) + D-glucuronate + H+  (cytosol)
   Genes: 1116042.3.1779_56.peg

39. AM1c-glucuronide (cyclosporine) beta-glucuronidase
   AM1c-glucuronide (cyclosporine) + H2O => AM1c (cyclosporine) + D-glucuronate  (cytosol)
   Genes: 1116042.3.1779_56.peg

40. N-(4-Hydroxyphenyl)Propanamide Glucuronide (AM5 Glucuronide) beta-glucuronidase
   N-(4-Hydroxyphenyl)Propanamide Glucuronide (AM5 Glucuronide) + H2O => N-(4-Hydroxyphenyl)Propanamide (AM5) + D-glucuronate + H+  (cytosol)
   Genes: 1116042.3.1779_56.peg

41. Desmethylnoralfentanil Glucuronide (AM6 Glucuronide) beta-glucuronidase
   Desmethylnoralfentanil Glucuronide (AM6 Glucuronide) + H2O => Desmethylnoralfentanil (AM6) + D-glucuronate + H+  (cytosol)
   Genes: 1116042.3.1779_56.peg

42. Carboxylamiodarone Glucuronide (M19) beta-glucuronidase
   Carboxylamiodarone Glucuronide (M19) + H2O => Carboxylamiodarone (M12) + D-glucuronate + H+  (cytosol)
   Genes: 1116042.3.1779_56.peg

43. Amiodarone Glucuronide (M16) beta-glucuronidase
   Amiodarone Glucuronide (M16) + H2O => Amiodarone + D-glucuronate + H+  (cytosol)
   Genes: 1116042.3.1779_56.peg

44. Amantadine M6 Glucuronide beta-glucuronidase
   Amantadine M6 Glucuronide + H2O => Oxidation Product Of M3 M6 + D-glucuronate  (cytosol)
   Genes: 1116042.3.1779_56.peg

45. 4-Aminobenzoylglycine Glucuronide beta-glucuronidase
   4-Aminobenzoylglycine Glucuronide + H2O => 4-Aminobenzoylglycine + D-glucuronate  (cytosol)
   Genes: 1116042.3.1779_56.peg

46. atorvastatin-acyl-glucuronide / G2 beta-glucuronidase
   atorvastatin-acyl-glucuronide / G2 => atorvastatin-lactone + D-glucuronate  (cytosol)
   Genes: 1116042.3.1779_56.peg

47. atorvastatin-ether-glucuronide -G1 beta-glucuronidase
   atorvastatin-ether-glucuronide -G1 + 2 H2O => atorvastatin-acid + 2 D-glucuronate  (cytosol)
   Genes: 1116042.3.1779_56.peg

48. atorvastatin-lactone-ether-glucuronide / G3 beta-glucuronidase
   atorvastatin-lactone-ether-glucuronide / G3 + H2O => atorvastatin-lactone + D-glucuronate  (cytosol)
   Genes: 1116042.3.1779_56.peg

49. Bis-(P-Hydroxy-Phenyl)-Pyridyl-2-Methane Glucuronide beta-glucuronidase
   Bis-(P-Hydroxy-Phenyl)-Pyridyl-2-Methane Glucuronide + H2O => (Bis-(P-Hydroxyphenyl)-Pyridyl-2-Methane + D-glucuronate + H+  (cytosol)
   Genes: 1116042.3.1779_56.peg

50. BILR M10 beta-glucuronidase
   BILR M10 + H2O => BILR 355 + D-glucuronate + H+  (cytosol)
   Genes: 1116042.3.1779_56.peg

51. BILR M12 beta-glucuronidase
   BILR M12 + H2O => BILR M7 + D-glucuronate + H+  (cytosol)
   Genes: 1116042.3.1779_56.peg

52. BILR M15 beta-glucuronidase
   BILR M15 + H2O => BILR M14 + D-glucuronate + H+  (cytosol)
   Genes: 1116042.3.1779_56.peg

53. BILR M16 beta-glucuronidase
   BILR M16 + H2O => BILR 355 + D-glucuronate + H+  (cytosol)
   Genes: 1116042.3.1779_56.peg

54. Bosentan Glucuronide beta-glucuronidase
   Bosentan Glucuronide + H2O => Bosentan + D-glucuronate + H+  (cytosol)
   Genes: 1116042.3.1779_56.peg

55. Benzoic Acid Glucuronide beta-glucuronidase
   Benzoic Acid Glucuronide + H2O => benzoate + D-glucuronate + H+  (cytosol)
   Genes: 1116042.3.1779_56.peg

56. Chloramphenicol Microbiota nitroreduction, periplasmatic
   Chloramphenicol [periplasm] + H+ [cytosol] + NADPH [cytosol] <=> H2O [cytosol] + NADP+ [cytosol] + Nitrosochloramphenicol [periplasm]

57. S-carboxy ibuprofen beta-glucuronidase
   S-carboxy ibuprofen glucuronide + H2O => S-carboxy ibuprofen + D-glucuronate + H+  (cytosol)
   Genes: 1116042.3.1779_56.peg

58. Carbamazepine Glucuronide beta-glucuronidase
   Carbamazepine Glucuronide + H2O => Carbamazepine + D-glucuronate  (cytosol)
   Genes: 1116042.3.1779_56.peg

59. Cytochrome Cbb3 oxidase (Ubiquinol), periplasmatic
   4 H+ [cytosol] + 0.5 O2 [cytosol] + Ubiquinol-8 [cytosol] => H2O [cytosol] + 4 H+ [periplasm] + Ubiquinone-8 [cytosol]

60. CD6168 Glucuronide beta-glucuronidase
   CD6168 Glucuronide + H2O => CD6168 + D-glucuronate + 2 H+  (cytosol)
   Genes: 1116042.3.1779_56.peg

61. Chloramphenicol 3-Glucuronide beta-glucuronidase
   Chloramphenicol 3-Glucuronide + H2O => Chloramphenicol + D-glucuronate  (cytosol)
   Genes: 1116042.3.1779_56.peg

62. Carboxycelecoxib Glucuronide beta-glucuronidase
   Carboxycelecoxib Glucuronide + H2O => Carboxycelecoxib + D-glucuronate + H+  (cytosol)
   Genes: 1116042.3.1779_56.peg

63. Celecoxib Glucuronide beta-glucuronidase
   Celecoxib Glucuronide + H2O => Celecoxib + D-glucuronate  (cytosol)
   Genes: 1116042.3.1779_56.peg

64. Clopidogrel Acyl-Beta-D-Glucuronide beta-glucuronidase
   Clopidogrel Acyl-Beta-D-Glucuronide + H2O => Clopidogrel Carboxylic Acid + D-glucuronate  (cytosol)
   Genes: 1116042.3.1779_56.peg

65. cerivastatin-M1-glucuronide beta-glucuronidase
   cerivastatin-M1-glucuronide + H2O => cerivastatin-M1 + D-glucuronate  (cytosol)
   Genes: 1116042.3.1779_56.peg

66. cerivastatin-M23-glucuronide beta-glucuronidase
   cerivastatin-M23-glucuronide + H2O => cerivastatin-M23 + D-glucuronate  (cytosol)
   Genes: 1116042.3.1779_56.peg

67. Clonazepam Microbiota nitroreduction, periplasmatic
   Clonazepam [periplasm] + 3 H+ [cytosol] + 3 NADPH [cytosol] <=> 7-Aminoclonazepam [periplasm] + 2 H2O [cytosol] + 3 NADP+ [cytosol]

68. Deaminated Amiodarone Glucuronide (M14) beta-glucuronidase
   Deaminated Amiodarone Glucuronide (M14) + H2O => Deaminated Amiodarone (M5) + D-glucuronate  (cytosol)
   Genes: 1116042.3.1779_56.peg

69. Diclofenac Acyl Glucuronide beta-glucuronidase
   Diclofenac Acyl Glucuronide + H2O => Diclofenac + D-glucuronate + H+  (cytosol)
   Genes: 1116042.3.1779_56.peg

70. Di-N-Desethylamiodarone Glucuronide Conjugate (DDEA_Glc) beta-glucuronidase
   Di-N-Desethylamiodarone Glucuronide Conjugate (DDEA_Glc) + H2O => Di-N-Desethylamiodarone (DDEA) + D-glucuronate  (cytosol)
   Genes: 1116042.3.1779_56.peg

71. Desmethylastemozole Glucuronide beta-glucuronidase
   Desmethylastemozole Glucuronide + H2O => Desmethylastemizole + D-glucuronate  (cytosol)
   Genes: 1116042.3.1779_56.peg

72. Digoxin 16-Glucuronide beta-glucuronidase
   Digoxin 16-Glucuronide + H2O => Digoxin + D-glucuronate + H+  (cytosol)
   Genes: 1116042.3.1779_56.peg

73. Deleobuvir Glucuronide beta-glucuronidase
   Deleobuvir Glucuronide + H2O => Deleobuvir + D-glucuronate + 2 H+  (cytosol)
   Genes: 1116042.3.1779_56.peg

74. Donepezil Metabolite M11 beta-glucuronidase
   Donepezil Metabolite M11 + H2O => 6-O-Desmethyldonepezil + D-glucuronate  (cytosol)
   Genes: 1116042.3.1779_56.peg

75. Donepezil Metabolite M12 beta-glucuronidase
   Donepezil Metabolite M12 + H2O => 5-O-Desmethyl Donepezil + D-glucuronate  (cytosol)
   Genes: 1116042.3.1779_56.peg

76. Donepezil Metabolite M13 beta-glucuronidase
   Donepezil Metabolite M13 + H2O => Donepezil Metabolite M9 + D-glucuronate  (cytosol)
   Genes: 1116042.3.1779_56.peg

77. Donepezil Metabolite M14 beta-glucuronidase
   Donepezil Metabolite M14 + H2O => Donepezil Metabolite M9 + D-glucuronate  (cytosol)
   Genes: 1116042.3.1779_56.peg

78. Etravarine Dihydroxylated Glucuronide beta-glucuronidase
   Etravarine Dihydroxylated Glucuronide + H2O => Etravarine Dihydroxylated (M4, M5, M6) + D-glucuronate + H+  (cytosol)
   Genes: 1116042.3.1779_56.peg

79. Dihydroxyvoriconazole Glucuronide beta-glucuronidase
   Dihydroxyvoriconazole Glucuronide + H2O => Dihydroxyvoriconazole + D-glucuronate + H+  (cytosol)
   Genes: 1116042.3.1779_56.peg

80. Dextrorphan O-Glucuronide beta-glucuronidase
   Dextrorphan O-Glucuronide + H2O => Dextrorphan + D-glucuronate + H+  (cytosol)
   Genes: 1116042.3.1779_56.peg

81. Efavirenz Glucuronide beta-glucuronidase
   Efavirenz Glucuronide + H2O => Efavirenz + D-glucuronate + H+  (cytosol)
   Genes: 1116042.3.1779_56.peg

82. Eltrombopag Glucuronide (M2) beta-glucuronidase
   Eltrombopag Glucuronide (M2) + H2O => Eltrombopag + D-glucuronate + H+  (cytosol)
   Genes: 1116042.3.1779_56.peg

83. Eltrombopag M4 (Glucuronide Conjugate) beta-glucuronidase
   Eltrombopag M4 (Glucuronide Conjugate) + H2O => D-glucuronate + H+ + Sb_Y (Intermediate Of M4)  (cytosol)
   Genes: 1116042.3.1779_56.peg

84. Estradiol-17-glucuronide beta-glucuronidase
   17beta-estradiol 3-glucosiduronic acid + H2O => Estradiol c + D-glucuronate + H+  (cytosol)
   Genes: 1116042.3.1779_56.peg

85. Estriol-16-glucuronide beta-glucuronidase
   16-Glucuronide-estriol + H2O => Estriol c + D-glucuronate + H+  (cytosol)
   Genes: 1116042.3.1779_56.peg

86. Estrone-3-glucuronide beta-glucuronidase
   estrone 3-glucosiduronic acid + H2O => Estrone cytosol + D-glucuronate + H+  (cytosol)
   Genes: 1116042.3.1779_56.peg

87. Ezetimibe Glucuronide beta-glucuronidase
   Ezetimibe Glucuronide + H2O => Ezetimibe + D-glucuronate  (cytosol)
   Genes: 1116042.3.1779_56.peg

88. Cytosine Deaminase (5-Fluorocytosine)
   5-Fluorocytosine + H2O + H+ => 5-Fluorouracil + Ammonium  (cytosol)
   Genes: 1116042.3.507.peg

89. Cytosine Deaminase (5-Fluorocytosine), periplasmatic
   5-Fluorocytosine + H2O + H+ => 5-Fluorouracil + Ammonium  (periplasm)

90. fluvstatin-glucuronide beta-glucuronidase
   fluvstatin-glucuronide + H2O => fluvastatin + D-glucuronate  (cytosol)
   Genes: 1116042.3.1779_56.peg

91. des-isopropyl-dihydro-fluvastatin-tetranor-glucuronide beta-glucuronidase
   des-isopropyl-dihydro-fluvastatin-tetranor-glucuronide + H2O => des-isopropyl-dihydro-fluvastatin-tetranor + D-glucuronate  (cytosol)
   Genes: 1116042.3.1779_56.peg

92. Galantamine Glucuronide beta-glucuronidase
   Galantamine Glucuronide + H2O => D-glucuronate + Galantamine  (cytosol)
   Genes: 1116042.3.1779_56.peg

93. Gemfibrozil 1-O-Beta-Glucuronide beta-glucuronidase
   Gemfibrozil 1-O-Beta-Glucuronide + H2O => D-glucuronate + Gemfibrozil + H+  (cytosol)
   Genes: 1116042.3.1779_56.peg

94. M3 Glucuronide beta-glucuronidase
   M3 Glucuronide + H2O => D-glucuronate + Gemfibrozil M3 (Benzoic Acid Metabolite) + H+  (cytosol)
   Genes: 1116042.3.1779_56.peg

95. M2 Glucuronide beta-glucuronidase
   M2 Glucuronide + H2O => D-glucuronate + Gemfibrozil M2 (Benzyl Alcohol Metabolite) + H+  (cytosol)
   Genes: 1116042.3.1779_56.peg

96. M1 Glucuronide beta-glucuronidase
   M1 Glucuronide + H2O => D-glucuronate + Gemfibrozil M1 (4-Ring Hydroxylated Metabolite) + H+  (cytosol)
   Genes: 1116042.3.1779_56.peg

97. glucuronide-thiomethyl-acetaminophen conjugate beta-glucuronidase
   glucuronide-thiomethyl-acetaminophen conjugate + H2O => D-glucuronate + thiomethyl-conjugate-acetaminophen  (cytosol)
   Genes: 1116042.3.1779_56.peg

98. H+/K+ Gastric/Non-Gastric P-ATPase And ABC ATPase, periplasmatic, EC 3.6.3.10, 3.6.3.12
   ATP [cytosol] + H2O [cytosol] + potassium [periplasm] => ADP [cytosol] + H+ [periplasm] + potassium [cytosol] + phosphate [cytosol]

99. Hesperetin 3 7-Diglucuronide beta-glucuronidase
   H2O + Hesperetin 3,7-Diglucuronide => D-glucuronate + Hesperetin 7-O-Glucuronide (Aglycone Of Hesperidin)  (cytosol)
   Genes: 1116042.3.1779_56.peg

100. Hesperetin 7-O-Glucuronide (Aglycone Of Hesperidin) beta-glucuronidase
   H2O + Hesperetin 7-O-Glucuronide (Aglycone Of Hesperidin) => D-glucuronate + Hesperetin  (cytosol)
   Genes: 1116042.3.1779_56.peg

101. Hesperetin 3 7-Diglucuronide beta-glucuronidase
   H2O + Hesperetin 3,7-Diglucuronide => D-glucuronate + Hesperetin 3-O-Glucuronide (Aglycone Of Hesperidin)  (cytosol)
   Genes: 1116042.3.1779_56.peg

102. Hesperetin 3-O-Glucuronide (Aglycone Of Hesperidin) beta-glucuronidase
   H2O + Hesperetin 3-O-Glucuronide (Aglycone Of Hesperidin) => D-glucuronate + Hesperetin  (cytosol)
   Genes: 1116042.3.1779_56.peg

103. Hesperetin 3-O-Glucuronide 7-Sulfate beta-glucuronidase
   H2O + Hesperetin 3-O-Glucuronide 7-Sulfate => D-glucuronate + H+ + Hesperetin 7-O-Sulfate  (cytosol)
   Genes: 1116042.3.1779_56.peg

104. Hesperetin 7-O-Glucuronide 3-Sulfate beta-glucuronidase
   H2O + Hesperetin 7-O-Glucuronide 3-Sulfate => D-glucuronate + H+ + Hesperetin 3-O-Sulfate  (cytosol)
   Genes: 1116042.3.1779_56.peg

105. ibuprofen acyl glucuronide beta-glucuronidase
   H2O + ibuprofen acyl glucuronide => D-glucuronate + H+ + ibuprofen-S  (cytosol)
   Genes: 1116042.3.1779_56.peg

106. Indomethacin Glucuronide beta-glucuronidase
   H2O + Indomethacin Glucuronide => D-glucuronate + H+ + Indomethacin  (cytosol)
   Genes: 1116042.3.1779_56.peg

107. Indanyl Glucuronide M1 beta-glucuronidase
   H2O + Indanyl Glucuronide M1 => D-glucuronate + H+ + Indinavir  (cytosol)
   Genes: 1116042.3.1779_56.peg

108. 5-aminosalicylic acid acetylation
   Acetyl-CoA + Isoniazid <=> N-Acetylisoniazid + CoA  (cytosol)
   Genes: 1116042.3.1633_48.peg

109. Isosorbide 5-Mononitrate 2-Beta-D-Glucuronide beta-glucuronidase
   H2O + Isosorbide 5-Mononitrate 2-Beta-D-Glucuronide => D-glucuronate + Isosorbide 5-Mononitrate  (cytosol)
   Genes: 1116042.3.1779_56.peg

110. Ketoprofen Glucuronide beta-glucuronidase
   H2O + Ketoprofen Glucuronide => D-glucuronate + H+ + Ketoprofen (2-(3-Benzoylphenyl)Propionic Acid)  (cytosol)
   Genes: 1116042.3.1779_56.peg

111. Losartan-N1-glucuronide beta-glucuronidase
   H2O + Losartan-N1-glucuronide => D-glucuronate + H+ + Losartan  (cytosol)
   Genes: 1116042.3.1779_56.peg

112. Losartan-M4 (glucuronide derivative) beta-glucuronidase
   H2O + Losartan-M4 (glucuronide derivative) => D-glucuronate + H+ + Losartan-E3174/ losartan-M6  (cytosol)
   Genes: 1116042.3.1779_56.peg

113. Losartan-N2-glucuronide / Losartan-M7 beta-glucuronidase
   H2O + Losartan-N2-glucuronide / Losartan-M7 => D-glucuronate + H+ + Losartan  (cytosol)
   Genes: 1116042.3.1779_56.peg

114. Midazolam-glucuronide beta-glucuronidase
   H2O + Midazolam-Glucuronide => D-glucuronate + H+ + Midazolam  (cytosol)
   Genes: 1116042.3.1779_56.peg

115. Midazolam Glucuronide beta-glucuronidase
   H2O + Midazolam Glucuronide => D-glucuronate + Midazolam  (cytosol)
   Genes: 1116042.3.1779_56.peg

116. Misonidazole Glucuronide beta-glucuronidase
   H2O + Misonidazole Glucuronide => D-glucuronate + Misonidazole  (cytosol)
   Genes: 1116042.3.1779_56.peg

117. Morphine 3-Glucuronide beta-glucuronidase
   H2O + Morphine 3-Glucuronide => D-glucuronate + H+ + Morphine  (cytosol)
   Genes: 1116042.3.1779_56.peg

118. Morphine 6-Glucuronide beta-glucuronidase
   H2O + Morphine 6-Glucuronide => D-glucuronate + H+ + Morphine  (cytosol)
   Genes: 1116042.3.1779_56.peg

119. Metronidazole Beta-D-Glucuronide beta-glucuronidase
   H2O + Metronidazole Beta-D-Glucuronide => D-glucuronate + Metronidazole  (cytosol)
   Genes: 1116042.3.1779_56.peg

120. Nisoldipine (M5) Glucuronide beta-glucuronidase
   H2O + Nisoldipine (M5) Glucuronide => D-glucuronate + H+ + Nisoldipine (M5)  (cytosol)
   Genes: 1116042.3.1779_56.peg

121. Norverapamil Glucuronide beta-glucuronidase
   H2O + H+ + Norverapamil Glucuronide => D-glucuronate + Norverapamil  (cytosol)
   Genes: 1116042.3.1779_56.peg

122. beta-glucuronidase reaction product export Norverapamil, periplasmatic
   Norverapamil [cytosol] => Norverapamil [periplasm]

123. Nitrazepam Microbiota nitroreduction, periplasmatic
   3 H+ [periplasm] + 3 NADPH [cytosol] + Nitrazepam, Benzalin, Neozepam [periplasm] <=> 7-Amino Nitrozepam [periplasm] + 2 H2O [periplasm] + 3 NADP+ [cytosol]

124. N-Hydroxylated Phenacetin Glucuronide beta-glucuronidase
   N-Hydroxylated Phenacetin Glucuronide + H2O => N-Hydroxylated Phenacetin + D-glucuronate  (cytosol)
   Genes: 1116042.3.1779_56.peg

125. O-Desmethylepigalantamine Glucuronide beta-glucuronidase
   H2O + O-Desmethylepigalantamine Glucuronide => D-glucuronate + O-Desmethylepigalantamine  (cytosol)
   Genes: 1116042.3.1779_56.peg

126. O-Desmethylgalantamine Glucuronide beta-glucuronidase
   H2O + O-Desmethylgalantamine Glucuronide => D-glucuronate + O-Desmethylgalantamine  (cytosol)
   Genes: 1116042.3.1779_56.peg

127. Etravarine Monohydroxylated Glucuronide (M7) beta-glucuronidase
   H2O + Etravarine Monohydroxylated Glucuronide (M7) => D-glucuronate + H+ + Etravarine Monohydroxylated (M1, M2, M3)  (cytosol)
   Genes: 1116042.3.1779_56.peg

128. Phenobarbital O-Glucuronide beta-glucuronidase
   H2O + Phenobarbital O-Glucuronide => D-glucuronate + P-Hydroxyphenobarbital  (cytosol)
   Genes: 1116042.3.1779_56.peg

129. 3-(3-Hydroxyphenyl)Propionate Glucuronide beta-glucuronidase
   H2O + 3-(3-Hydroxyphenyl)Propionate Glucuronide => D-glucuronate + p-hydroxyphenylpropionic acid  (cytosol)
   Genes: 1116042.3.1779_56.peg

130. Phenacetin Glucuronide beta-glucuronidase
   H2O + Phenacetin Glucuronide => N-Hydroxylated Phenacetin + D-glucuronate  (cytosol)
   Genes: 1116042.3.1779_56.peg

131. Probenecid Acyl Beta-D-Glucuronide beta-glucuronidase
   H2O + Probenecid Acyl Beta-D-Glucuronide => D-glucuronate + H+ + Probenecid  (cytosol)
   Genes: 1116042.3.1779_56.peg

132. Prontosil Glucuronide beta-glucuronidase
   H2O + Prontosil Glucuronide => D-glucuronate + Prontosil  (cytosol)
   Genes: 1116042.3.1779_56.peg

133. Propranolol Glucuronide beta-glucuronidase
   H2O + Propranolol Glucuronide => D-glucuronate + Propranolol  (cytosol)
   Genes: 1116042.3.1779_56.peg

134. Paroxetine Mii Glucuronide beta-glucuronidase
   H2O + Paroxetine Mii Glucuronide => D-glucuronate + H+ + Paroxetine Mii  (cytosol)
   Genes: 1116042.3.1779_56.peg

135. Paroxetine Mi Glucuronide beta-glucuronidase
   H2O + Paroxetine Mi Glucuronide => D-glucuronate + H+ + Paroxetine Mi  (cytosol)
   Genes: 1116042.3.1779_56.peg

136. pitavastatin-glucuronide beta-glucuronidase
   2 H2O + pitavastatin-glucuronide => 2 D-glucuronate + 2 H+ + pitavastatin  (cytosol)
   Genes: 1116042.3.1779_56.peg

137. pravastatin glucuronide beta-glucuronidase
   H2O + pravastatin glucuronide => D-glucuronate + pravastatin  (cytosol)
   Genes: 1116042.3.1779_56.peg

138. Lactam N-Glucuronide Of R406 beta-glucuronidase
   H2O + Lactam N-Glucuronide Of R406 => D-glucuronate + H+ + R406  (cytosol)
   Genes: 1116042.3.1779_56.peg

139. Glucuronide R529 beta-glucuronidase
   H2O + Glucuronide R529 => D-glucuronate + H+ + R529  (cytosol)
   Genes: 1116042.3.1779_56.peg

140. Regorafenib-glucuronide beta-glucuronidase
   H2O + regorafenib-N-ß-glucuronide => D-glucuronate + H+ + Regorafenib  (cytosol)
   Genes: 1116042.3.1779_56.peg

141. Repaglinide Acyl-Beta-D-Glucuronide beta-glucuronidase
   H2O + Repaglinide Acyl-Beta-D-Glucuronide => D-glucuronate + H+ + Repaglinide  (cytosol)
   Genes: 1116042.3.1779_56.peg

142. SKF 104557 Carbamyl Glucuronide beta-glucuronidase
   H2O + SKF 104557 Carbamyl Glucuronide => CO2 + D-glucuronate + H+ + SKF 104557 (N-Despropyl Ropinirole)  (cytosol)
   Genes: 1116042.3.1779_56.peg

143. SKF 96990 Glucuronide beta-glucuronidase
   H2O + SKF 96990 Glucuronide => D-glucuronate + SKF 96990  (cytosol)
   Genes: 1116042.3.1779_56.peg

144. SKF 89124 Glucuronide beta-glucuronidase
   H2O + SKF 89124 Glucuronide => D-glucuronate + Hydroxy Ropinirole  (cytosol)
   Genes: 1116042.3.1779_56.peg

145. rosuvastatin-glucuronide beta-glucuronidase
   2 H2O + rosuvastatin-glucuronide => 2 D-glucuronate + 2 H+ + rosuvastatin  (cytosol)
   Genes: 1116042.3.1779_56.peg

146. R-6-Hydroxywarfarin Glucuronate beta-glucuronidase
   R-6-Hydroxywarfarin Glucuronate + H2O => R-6-Hydroxywarfarin + D-glucuronate + 2 H+  (cytosol)
   Genes: 1116042.3.1779_56.peg

147. R-7-Hydroxy Warfarin Glucuronate beta-glucuronidase
   R-7-Hydroxy Warfarin Glucuronate + H2O => R-7-Hydroxywarfarin + D-glucuronate + 2 H+  (cytosol)
   Genes: 1116042.3.1779_56.peg

148. R-8-Hydroxywarfarin Glucuronate beta-glucuronidase
   R-8-Hydroxywarfarin Glucuronate + H2O => R-8-Hydroxywarfarin + D-glucuronate + 2 H+  (cytosol)
   Genes: 1116042.3.1779_56.peg

149. SCH 488128 beta-glucuronidase
   H2O + SCH 488128 => Ezetimibe + D-glucuronate  (cytosol)
   Genes: 1116042.3.1779_56.peg

150. SCH 57871 Glucuronide beta-glucuronidase
   H2O + SCH 57871 Glucuronide => D-glucuronate + SCH 57871  (cytosol)
   Genes: 1116042.3.1779_56.peg

151. Selenate reductase (2-demethylmenaquinone), periplasmatic
   2-Demethylmenaquinol 8 [cytosol] + selenate [periplasm] => 2-Demethylmenaquinone 8 [cytosol] + H2O [periplasm] + selenite [periplasm]

152. Selenate reductase (Menaquinol), periplasmatic
   Menaquinol 8 [cytosol] + selenate [periplasm] => H2O [periplasm] + Menaquinone 8 [cytosol] + selenite [periplasm]

153. Nw 1689 Acyl Glucuronide beta-glucuronidase
   H2O + Nw 1689 Acyl Glucuronide => D-glucuronate + H+ + Nw 1689 (N-Dealkylated Safinamide)  (cytosol)
   Genes: 1116042.3.1779_56.peg

154. Sulfathiazole Glucuronide beta-glucuronidase
   H2O + Sulfathiazole Glucuronide => D-glucuronate + Sulfathiazole  (cytosol)
   Genes: 1116042.3.1779_56.peg

155. simvastatin-acyl-glucuronide beta-glucuronidase
   H2O + simvastatin-acyl-glucuronide => D-glucuronate + H+ + simvastatin dihydroxy acid form  (cytosol)
   Genes: 1116042.3.1779_56.peg

156. 2-Sulfamoylacetylphenol Glucuronide beta-glucuronidase
   H2O + 2-Sulfamoylacetylphenol Glucuronide => D-glucuronate + H+ + 2-Sulfamoylacetylphenol  (cytosol)
   Genes: 1116042.3.1779_56.peg

157. SN38 glucuronide beta-glucuronidase
   H2O + SN38 glucuronide => D-glucuronate + H+ + SN-38  (cytosol)
   Genes: 1116042.3.1779_56.peg

158. Sulfinpyrazone Glucuronide beta-glucuronidase
   H2O + Sulfinpyrazone Glucuronide => D-glucuronate + Sulfinpyrazone  (cytosol)
   Genes: 1116042.3.1779_56.peg

159. Sulfinpyrazone Sulfone Glucuronide beta-glucuronidase
   H2O + Sulfinpyrazone Sulfone Glucuronide => D-glucuronate + Sulfinpyrazone Sulfone  (cytosol)
   Genes: 1116042.3.1779_56.peg

160. Sitagliptin M3 (Ether Glucuronide Conjugate Of A Hydroxylated Derivative) beta-glucuronidase
   H2O + Sitagliptin M3 (Ether Glucuronide Conjugate Of A Hydroxylated Derivative) => D-glucuronate + Sitagliptin  (cytosol)
   Genes: 1116042.3.1779_56.peg

161. Sitagliptin M4 (N-Carbomyl Glucuronide Conjugate) beta-glucuronidase
   H2O + H+ + Sitagliptin M4 (N-Carbomyl Glucuronide Conjugate) => CO2 + D-glucuronate + Sitagliptin  (cytosol)
   Genes: 1116042.3.1779_56.peg

162. S-4-Hydroxywarfarin Glucuronate beta-glucuronidase
   S-4-Hydroxywarfarin Glucuronate + H2O => S-4-Hydroxywarfarin + D-glucuronate + 2 H+  (cytosol)
   Genes: 1116042.3.1779_56.peg

163. S-6-Hydroxywarfarin Glucuronate beta-glucuronidase
   S-6-Hydroxywarfarin Glucuronate + H2O => S-6-Hydroxywarfarin + D-glucuronate + 2 H+  (cytosol)
   Genes: 1116042.3.1779_56.peg

164. N-(2-Methyl-3-Chlorophenyl)-Anthranilic Acid beta-glucuronidase
   H2O + N-(2-Methyl-3-Chlorophenyl)-Anthranilic Acid => D-glucuronate + H+ + Tolfenamic Acid  (cytosol)
   Genes: 1116042.3.1779_56.peg

165. Troglitazone Glucuronide beta-glucuronidase
   H2O + Troglitazone Glucuronide => D-glucuronate + Troglitazone  (cytosol)
   Genes: 1116042.3.1779_56.peg

166. NAD(P) transhydrogenase, periplasmatic, EC 1.6.1.1
   2 H+ [periplasm] + NADH [cytosol] + NADP+ [cytosol] => 2 H+ [cytosol] + NAD+ [cytosol] + NADPH [cytosol]

167. N-(2-Hydroxymethyl-3-Chlorophenyl)-Anthranilic Acid beta-glucuronidase
   H2O + N-(2-Hydroxymethyl-3-Chlorophenyl)-Anthranilic Acid => D-glucuronate + H+ + Tolfenamic Acid 2  (cytosol)
   Genes: 1116042.3.1779_56.peg

168. N-(2-Hydroxymethyl-3-Chloro-4-Hydroxyphenyl)-Anthranilic Acid beta-glucuronidase
   H2O + N-(2-Hydroxymethyl-3-Chloro-4-Hydroxyphenyl)-Anthranilic Acid => D-glucuronate + H+ + Tolfenamic Acid 2A  (cytosol)
   Genes: 1116042.3.1779_56.peg

169. N-(2-Formyl-3-Chlorophenyl) Anthranilic Acid beta-glucuronidase
   H2O + N-(2-Formyl-3-Chlorophenyl) Anthranilic Acid => D-glucuronate + H+ + Tolfenamic Acid 3  (cytosol)
   Genes: 1116042.3.1779_56.peg

170. Tolfenamic Acid M4A beta-glucuronidase
   H2O + Tolfenamic Acid M4A => D-glucuronate + H+ + Tolfenamic Acid 1A  (cytosol)
   Genes: 1116042.3.1779_56.peg

171. N-(2-Methyl-3- Chloro-4-Hydroxyphenyl)-Anthranilic Acid beta-glucuronidase
   H2O + N-(2-Methyl-3- Chloro-4-Hydroxyphenyl)-Anthranilic Acid => D-glucuronate + H+ + Tolfenamic Acid 1A  (cytosol)
   Genes: 1116042.3.1779_56.peg

172. Tolfenamic Acid M5A beta-glucuronidase
   H2O + Tolfenamic Acid M5A => D-glucuronate + Tolfenamic Acid 1B  (cytosol)
   Genes: 1116042.3.1779_56.peg

173. Tolfenamic Acid M5B beta-glucuronidase
   H2O + Tolfenamic Acid M5B => D-glucuronate + N-(2-Methyl-3-Chloro-5-Hydroxyphenyl)-Anthranilic Acid  (cytosol)
   Genes: 1116042.3.1779_56.peg

174. N-(2-Methyl-3-Chloro-5-Hydroxyphenyl)-Anthranilic Acid beta-glucuronidase
   H2O + N-(2-Methyl-3-Chloro-5-Hydroxyphenyl)-Anthranilic Acid => D-glucuronate + H+ + Tolfenamic Acid 1B  (cytosol)
   Genes: 1116042.3.1779_56.peg

175. N-(2-Carboxy-3-Chlorophenyl)-Anthranilic Acid beta-glucuronidase
   H2O + N-(2-Carboxy-3-Chlorophenyl)-Anthranilic Acid => D-glucuronate + H+ + Tolfenamic Acid 4  (cytosol)
   Genes: 1116042.3.1779_56.peg

176. N-(2-Methyl-3-Chloro-4-Metoxyphenyl)-Anthranilic Acid beta-glucuronidase
   H2O + N-(2-Methyl-3-Chloro-4-Metoxyphenyl)-Anthranilic Acid => D-glucuronate + H+ + Tolfenamic Acid 1X  (cytosol)
   Genes: 1116042.3.1779_56.peg

177. Telmisartan Glucuronide beta-glucuronidase
   H2O + Telmisartan Glucuronide => D-glucuronate + H+ + Telmisartan  (cytosol)
   Genes: 1116042.3.1779_56.peg

178. Tolcapone N-Acetyl Amino Glucuronide beta-glucuronidase
   H2O + Tolcapone N-Acetyl Amino Glucuronide => D-glucuronate + Tolcapone N-Acetyl Amino Metabolite  (cytosol)
   Genes: 1116042.3.1779_56.peg

179. Tolcapone Amine Glucuronide beta-glucuronidase
   H2O + Tolcapone Amine Glucuronide => D-glucuronate + Tolcapone Amine Derivative  (cytosol)
   Genes: 1116042.3.1779_56.peg

180. Tolcapone 3-Beta-D-Glucuronide beta-glucuronidase
   H2O + Tolcapone 3-Beta-D-Glucuronide => D-glucuronate + Tolcapone  (cytosol)
   Genes: 1116042.3.1779_56.peg

181. Tempol 1-O-Glucuronide And 4-O-Glucoside beta-glucuronidase
   H2O + Tempol 1-O-Glucuronide And 4-O-Glucoside => D-glucuronate + H+ + Tempol 4-O-Glucoside  (cytosol)
   Genes: 1116042.3.1779_56.peg

182. Tempol 4-O-Glucuronide beta-glucuronidase
   H2O + Tempol 4-O-Glucuronide => D-glucuronate + H+ + Tempol Hydroxylamine  (cytosol)
   Genes: 1116042.3.1779_56.peg

183. thiomethyl-sulphoxide-acetaminophen-glucuronide beta-glucuronidase
   H2O + thiomethyl-sulphoxide-acetaminophen-glucuronide => D-glucuronate + thiomethyl-sulphoxide-conjugate-acetaminophen  (cytosol)
   Genes: 1116042.3.1779_56.peg

184. Eltrombopag M3 (Glucuronide Conjugate) beta-glucuronidase
   2 S-Adenosyl-L-homocysteine + Eltrombopag M3 (Glucuronide Conjugate) + 4 H+ + 2 NADH => 2 S-Adenosyl-L-methionine + D-glucuronate + 2 NAD+ + Sb-611855 (Intermediate Of M3)  (cytosol)
   Genes: 1116042.3.1779_56.peg

185. glucuronide-conjugate of 3-methoxy-acetaminophen beta-glucuronidase
   S-Adenosyl-L-methionine + glucuronide-conjugate of 3-methoxy-acetaminophen + H2O => 3-methoxy-acetaminophen + S-Adenosyl-L-homocysteine + D-glucuronate + H+  (cytosol)
   Genes: 1116042.3.1779_56.peg

Subsystem: Drug metabolism